Inositol phosphate metabolism in Bacillus cereus ATCC 10876
Subsystem of AGORA2 Bacillus cereus ATCC 10876, a genome-scale metabolic model of Bacillus cereus ATCC 10876, version 2.01. It holds 5 reactions and 3 genes.

reaction | equation | compartment | EC | gene rule | PMID
Myo-inositol-1-phosphate isomerase | 1D-myo-inositol 1-phosphate(2-) <=> D-Glucose 6-phosphate | cytosol | 5.5.1.4 | DJ50_RS11655 | -
Myo-Inositol 1-Phosphatase | Water + 1D-myo-inositol 1-phosphate(2-) => myo-inositol + hydrogenphosphate | cytosol | 3.1.3.25 | DJ50_RS08150 | -
Myo-Inositol 3-Phosphatase | Water + 1D-myo-inositol 3-phosphate(2-) => myo-inositol + hydrogenphosphate | cytosol | 3.1.3.25 | DJ50_RS08150 | -
Myo-Inositol 4-Phosphatase | Water + 1D-myo-inositol 4-phosphate(2-) => myo-inositol + hydrogenphosphate | cytosol | 3.1.3.25 | DJ50_RS08150 | -
ATP:1-phosphatidyl-1D-myo-inositol-4-phosphate 5-phosphotransferase | ATP + 1-phosphatidyl-1D-myo-inositol 4-phosphate(3-) <=> ADP + proton + phosphatidylinositol 4,5-bisphosphate | cytosol | - | WP_000836650.1 | -